Pathway: Methane metabolism - Aquiluna sp. Uisw_065
KEGG pathway aqw00680
Organism: Aquiluna sp. Uisw_065 (Prokaryotes > Bacteria > Actinomycetota > Aquiluna)
The steps and any description are KEGG's general ones. This genome's genes are matched to them by orthology.
Only part of this genome's gene assignments is listed here.
Class: Metabolism > Energy metabolism

[Reactions]
- Acetate <=> Acetyl-CoA. ATP + Acetate + CoA <=> AMP + Diphosphate + Acetyl-CoA (R00235, EC 6.2.1.1). Catalysed by acetyl-CoA synthetase: acs (ABXT50_05640).
